Microbial metabolism in diverse environments - Esox lucius (northern pike) (part 2 of 2)
KEGG pathway els01120
Organism: Esox lucius (northern pike) (Eukaryotes > Animals > Fishes > other Teleostei)
Projected from a reference pathway through KEGG orthologs, so not all of it need apply to this organism.

Further reactions
2-Oxoglutarate <=> Succinyl-CoA. 2-Oxoglutarate + CoA + NAD+ <=> Succinyl-CoA + CO2 + NADH + H+ (R08549, EC 1.2.1.105). Catalysed by 2-oxoglutarate dehydrogenase E1 component: ogdha (105014042), ogdhb (105015304); dihydrolipoyl dehydrogenase: dldh; 2-oxoglutarate dehydrogenase E2 component (dihydrolipoamide succinyltransferase): dlst (105015704).
L-Glutamate <=> 4-Aminobutanoate. L-Glutamate <=> 4-Aminobutanoate + CO2 (R00261, EC 4.1.1.15). Catalysed by glutamate decarboxylase: 105020320, gad1 (105022482), gad3 (105022713).
4-Aminobutanoate <=> Succinate semialdehyde. 4-Aminobutanoate + 2-Oxoglutarate <=> Succinate semialdehyde + L-Glutamate (R01648, EC 2.6.1.19). Catalysed by 4-aminobutyrate aminotransferase / (S)-3-amino-2-methylpropionate transaminase: abat (105013479).
L-Glutamate <=> L-Glutamyl-tRNA(Glu). tRNA(Glu) + L-Glutamate + ATP <=> L-Glutamyl-tRNA(Glu) + Diphosphate + AMP (R05578, EC 6.1.1.17). Catalysed by glutamyl-tRNA synthetase: ears2 (105008813); bifunctional glutamyl/prolyl-tRNA synthetase: eprs1 (105030940).
5-Aminolevulinate <=> Porphobilinogen. 2 5-Aminolevulinate <=> Porphobilinogen + 2 H2O (R00036, EC 4.2.1.24). Catalysed by porphobilinogen synthase: alad (105015038).
Porphobilinogen <=> Hydroxymethylbilane. 4 Porphobilinogen + H2O <=> Hydroxymethylbilane + 4 Ammonia (R00084, EC 2.5.1.61). Catalysed by hydroxymethylbilane synthase: hmbsa (105010811), hmbsb (105011804).
Hydroxymethylbilane <=> Uroporphyrinogen III. Hydroxymethylbilane <=> Uroporphyrinogen III + H2O (R03165, EC 4.2.1.75). Catalysed by uroporphyrinogen-III synthase: uros (105009360).
Isocitrate <=> 2-Oxoglutarate. Isocitrate + NAD+ <=> 2-Oxoglutarate + CO2 + NADH + H+ (R00709, EC 1.1.1.41). Catalysed by isocitrate dehydrogenase (NAD+): idh3a (105008169), idh3g (105013525), idh3b (105016769), 105021109.
3-Phospho-D-glycerate <=> 3-Phosphonooxypyruvate. 3-Phospho-D-glycerate + NAD+ <=> 3-Phosphonooxypyruvate + NADH + H+ (R01513, EC 1.1.1.95). Catalysed by D-3-phosphoglycerate dehydrogenase / 2-oxoglutarate reductase: phgdh (105022475).
L-Pipecolate <=> (S)-2,3,4,5-Tetrahydropyridine-2-carboxylate. L-Pipecolate + Oxygen <=> (S)-2,3,4,5-Tetrahydropyridine-2-carboxylate + Hydrogen peroxide (R02204, EC 1.5.3.7). Catalysed by sarcosine oxidase / L-pipecolate oxidase: pipox (105011073).
L-2-Aminoadipate 6-semialdehyde <=> L-2-Aminoadipate. L-2-Aminoadipate 6-semialdehyde + NAD+ + H2O <=> L-2-Aminoadipate + NADH + H+ (R03102, EC 1.2.1.31). Catalysed by aldehyde dehydrogenase family 7 member A1: aldh7a1.
L-2-Aminoadipate 6-semialdehyde <=> L-2-Aminoadipate. L-2-Aminoadipate 6-semialdehyde + NADP+ + H2O <=> L-2-Aminoadipate + NADPH + H+ (R03103, EC 1.2.1.31). Catalysed by aldehyde dehydrogenase family 7 member A1: aldh7a1.
L-Serine <=> 5,10-Methylenetetrahydromethanopterin. L-Serine + 5,6,7,8-Tetrahydromethanopterin <=> 5,10-Methylenetetrahydromethanopterin + Glycine + H2O (R09099, EC 2.1.2.1). Catalysed by glycine hydroxymethyltransferase: shmt2, shmt1.
2-Phospho-D-glycerate <=> 3-Phospho-D-glycerate (R01518, EC 5.4.2.11). Catalysed by 2,3-bisphosphoglycerate-dependent phosphoglycerate mutase: pgam1b (105006849), pgam2 (105015071), 105021389; bisphosphoglycerate/phosphoglycerate mutase: bpgm (105021856).
alpha-D-Glucose 6-phosphate <=> beta-D-Fructose 6-phosphate (R02740, EC 5.3.1.9). Catalysed by glucose-6-phosphate isomerase: gpia, gpib.
Homogentisate <=> 4-Maleylacetoacetate. Homogentisate + Oxygen <=> 4-Maleylacetoacetate (R02519, EC 1.13.11.5). Catalysed by homogentisate 1,2-dioxygenase: hgd (105019622).
4-Maleylacetoacetate <=> 4-Fumarylacetoacetate (R03181, EC 5.2.1.2). Catalysed by maleylacetoacetate isomerase: gstz1 (105026437).
3-Fumarylpyruvate <=> Fumarate + Pyruvate. 3-Fumarylpyruvate + H2O <=> Fumarate + Pyruvate (R01085, EC 3.7.1.5). Catalysed by acylpyruvate hydrolase: fahd1 (105013016).
Gentisate aldehyde <=> 2,5-Dihydroxybenzoate. 2,5-Dihydroxybenzoate + Hydrogen peroxide <=> Gentisate aldehyde + Oxygen + H2O (R02657, EC 1.2.3.1). Catalysed by aldehyde oxidase: aox6 (105022540).
S-(Hydroxymethyl)glutathione <=> S-Formylglutathione. S-(Hydroxymethyl)glutathione + NAD+ <=> S-Formylglutathione + NADH + H+ (R06983, EC 1.1.1.284). Catalysed by S-(hydroxymethyl)glutathione dehydrogenase / alcohol dehydrogenase: 105023309, 105027506.
S-Formylglutathione <=> Formate. S-Formylglutathione + H2O <=> Formate + Glutathione (R00527, EC 3.1.2.12). Catalysed by S-formylglutathione hydrolase: esd (105016314).
5-Methyltetrahydrofolate <=> 5,10-Methylenetetrahydrofolate. 5-Methyltetrahydrofolate + NADP+ <=> 5,10-Methylenetetrahydrofolate + NADPH + H+ (R01224, EC 1.5.1.53). Catalysed by methylenetetrahydrofolate reductase (NADPH): mthfr (105013771).
D-Gluconic acid <=> 6-Phospho-D-gluconate. ATP + D-Gluconic acid <=> ADP + 6-Phospho-D-gluconate (R01737, EC 2.7.1.12). Catalysed by gluconokinase: idnk (105014572).
Xanthine <=> Urate. Xanthine + NAD+ + H2O <=> Urate + NADH + H+ (R02103, EC 1.17.1.4). Catalysed by xanthine dehydrogenase/oxidase: xdh (105031569).
Urate <=> 5-Hydroxyisourate. Urate + Oxygen + H2O <=> 5-Hydroxyisourate + Hydrogen peroxide (R02106, EC 1.7.3.3). Catalysed by urate oxidase: uox (105008143).
5-Hydroxyisourate <=> 5-Hydroxy-2-oxo-4-ureido-2,5-dihydro-1H-imidazole-5-carboxylate. 5-Hydroxyisourate + H2O <=> 5-Hydroxy-2-oxo-4-ureido-2,5-dihydro-1H-imidazole-5-carboxylate (R06601, EC 3.5.2.17). Catalysed by 5-hydroxyisourate hydrolase: 105015986, 105031142.
(S)-Allantoin <=> Allantoate. (S)-Allantoin + H2O <=> Allantoate (R02425, EC 3.5.2.5). Catalysed by allantoinase: zgc:103559 (105025627).
Allantoate <=> (S)-Ureidoglycolate + Urea. Allantoate + H2O <=> (S)-Ureidoglycolate + Urea (R02422, EC 3.5.3.4). Catalysed by allantoicase: allc (105024821).
Ammonia <=> L-Glutamine. ATP + L-Glutamate + Ammonia <=> ADP + Orthophosphate + L-Glutamine (R00253, EC 6.3.1.2). Catalysed by glutamine synthetase: glulb (105011759), glula (105019150).
1,3,7-Trimethyluric acid <=> 3,6,8-Trimethylallantoin. 1,3,7-Trimethyluric acid + Oxygen + 2 H2O <=> 3,6,8-Trimethylallantoin + CO2 + Hydrogen peroxide (R07981, EC 1.7.3.3). Catalysed by urate oxidase: uox.
3'-Phosphoadenylyl sulfate <=> Adenylyl sulfate. 3'-Phosphoadenylyl sulfate + H2O <=> Adenylyl sulfate + Orthophosphate (R00508, EC 3.1.3.7). Catalysed by 3'(2'), 5'-bisphosphate nucleotidase: bpnt1 (105024809); Golgi-resident PAP phosphatase: bpnt2 (105006788).
Sulfite <=> Sulfate. Sulfite + Oxygen + H2O <=> Sulfate + Hydrogen peroxide (R00533, EC 1.8.3.1). Catalysed by sulfite oxidase: suox (105016965).
Hydrogen sulfide <=> S-Sulfanylglutathione. Hydrogen sulfide + Glutathione + Quinone <=> S-Sulfanylglutathione + Hydroquinone (R11929, EC 1.8.5.8). Catalysed by eukaryotic sulfide quinone oxidoreductase: sqor (105018365).
S-Sulfanylglutathione <=> Sulfite. S-Sulfanylglutathione + Oxygen + H2O <=> Glutathione + Sulfite (R08678, EC 1.13.11.18). Catalysed by sulfur dioxygenase: ethe1 (105008890).
Methanethiol <=> Hydrogen sulfide. Methanethiol + Oxygen + H2O <=> Hydrogen sulfide + Formaldehyde + Hydrogen peroxide (R01851, EC 1.8.3.4). Catalysed by methanethiol oxidase: selenbp1 (105018871).
Thiosulfate <=> Sulfite. Thiosulfate + Cyanide ion <=> Sulfite + Thiocyanate (R01931, EC 2.8.1.1). Catalysed by thiosulfate/3-mercaptopyruvate sulfurtransferase: 105009011, mpst (105029659).
Carbamoyl phosphate <=> Ammonia + CO2. 2 ATP + Ammonia + CO2 + H2O <=> 2 ADP + Orthophosphate + Carbamoyl phosphate (R00149, EC 6.3.4.16). Catalysed by carbamoyl-phosphate synthase (ammonia): cps1 (105008497).
D-Glucose 1-phosphate <=> UDP-glucose. UTP + D-Glucose 1-phosphate <=> Diphosphate + UDP-glucose (R00289, EC 2.7.7.9). Catalysed by UTP--glucose-1-phosphate uridylyltransferase: ugp2b (105008298), 105021527.
UDP-glucose <=> UDP-glucuronate. UDP-glucose + H2O + 2 NAD+ <=> UDP-glucuronate + 2 NADH + 2 H+ (R00286, EC 1.1.1.22). Catalysed by UDPglucose 6-dehydrogenase: ugdh (105009162), 105010885.
O-Phospho-L-serine <=> L-Serine. O-Phospho-L-serine + H2O <=> L-Serine + Orthophosphate (R00582, EC 3.1.3.3). Catalysed by phosphoserine phosphatase: psph (105030473).
Ethanol <=> Acetaldehyde. Ethanol + NADP+ <=> Acetaldehyde + NADPH + H+ (R00746, EC 1.1.1.2). Catalysed by alcohol dehydrogenase (NADP+): akr1a1b (105005908), akr1a1a (105025564).
Ethanol <=> Acetaldehyde. Ethanol + NAD+ <=> Acetaldehyde + NADH + H+ (R00754, EC 1.1.1.1). Catalysed by S-(hydroxymethyl)glutathione dehydrogenase / alcohol dehydrogenase: 105023309, 105027506.
D-Fructose <=> D-Fructose 1-phosphate. ATP + D-Fructose <=> ADP + D-Fructose 1-phosphate (R00866, EC 2.7.1.3). Catalysed by ketohexokinase: khk (105015956).
D-Fructose 1-phosphate <=> Glycerone phosphate. D-Fructose 1-phosphate <=> Glycerone phosphate + D-Glyceraldehyde (R02568, EC 4.1.2.13). Catalysed by fructose-bisphosphate aldolase, class I: aldocb, aldoca, aldoab, aldob, aldoaa.
alpha-D-Glucose <=> beta-D-Glucose (R01602, EC 5.1.3.3). Catalysed by aldose 1-epimerase: galm (105006895).
D-Glucono-1,5-lactone <=> D-Gluconic acid. D-Glucono-1,5-lactone + H2O <=> D-Gluconic acid (R01519, EC 3.1.1.17). Catalysed by gluconolactonase: rgn (105005821).
beta-D-Glucose <=> beta-D-Glucose 6-phosphate. ATP + beta-D-Glucose <=> ADP + beta-D-Glucose 6-phosphate (R01600, EC 2.7.1.1, 2.7.1.2). Catalysed by hexokinase: hk2 (105014353), hkdc1 (105021332), hk1 (105021333), 105021496; glucokinase: gck (105014407).
beta-D-Glucose <=> beta-D-Glucose 6-phosphate. beta-D-Glucose + ADP <=> beta-D-Glucose 6-phosphate + AMP (R09086, EC 2.7.1.147). Catalysed by ADP-dependent glucokinase: adpgk2 (105016080), adpgk (105018670).
alpha-D-Glucose <=> alpha-D-Glucose 6-phosphate. ATP + alpha-D-Glucose <=> ADP + alpha-D-Glucose 6-phosphate (R01786, EC 2.7.1.1, 2.7.1.2). Catalysed by hexokinase: hk2, hkdc1, hk1, 105021496; glucokinase: gck.
alpha-D-Glucose <=> alpha-D-Glucose 6-phosphate. alpha-D-Glucose + ADP <=> alpha-D-Glucose 6-phosphate + AMP (R09085, EC 2.7.1.147). Catalysed by ADP-dependent glucokinase: adpgk2, adpgk.
D-Glucose 1-phosphate <=> alpha-D-Glucose 6-phosphate (R00959, EC 5.4.2.2). Catalysed by phosphoglucomutase: pgm1 (105011914), 105024691; phosphoglucomutase / phosphopentomutase: pgm2 (105020843).
Butanoyl-CoA <=> Crotonoyl-CoA. Butanoyl-CoA + FAD <=> FADH2 + Crotonoyl-CoA (R01175, EC 1.3.8.1). Catalysed by butyryl-CoA dehydrogenase: acads (105015217).
Benzoyl phosphate <=> Benzoate. Benzoyl phosphate + H2O <=> Benzoate + Orthophosphate (R01421, EC 3.6.1.7). Catalysed by acylphosphatase: 105006132, 105010441, acyp1 (105026426).
D-Glucuronate <=> D-Glucuronate 1-phosphate. ATP + D-Glucuronate <=> ADP + D-Glucuronate 1-phosphate (R01476, EC 2.7.1.43). Catalysed by glucuronokinase: gkup (105024033).
Pyridoxal <=> 4-Pyridoxate. Pyridoxal + Oxygen + H2O <=> 4-Pyridoxate + Hydrogen peroxide (R01709, EC 1.2.3.1). Catalysed by aldehyde oxidase: aox6.
Pyridoxamine <=> Pyridoxal. Pyridoxamine + H2O + Oxygen <=> Pyridoxal + Ammonia + Hydrogen peroxide (R01710, EC 1.4.3.5). Catalysed by pyridoxamine 5'-phosphate oxidase: pnpo (105007302).
Pyridoxine <=> Pyridoxal. Pyridoxine + Oxygen <=> Pyridoxal + Hydrogen peroxide (R01711, EC 1.4.3.5). Catalysed by pyridoxamine 5'-phosphate oxidase: pnpo.
L-Threonine <=> Glycine. L-Threonine <=> Glycine + Acetaldehyde (R00751, EC 4.1.2.48). Catalysed by threonine aldolase: tha1 (105025069).
(S)-Lactate <=> Pyruvate. (S)-Lactate + NAD+ <=> Pyruvate + NADH + H+ (R00703, EC 1.1.1.27). Catalysed by L-lactate dehydrogenase: 105006931, ldhba (105020182), 105021824.
epsilon-Caprolactone <=> 6-Hydroxyhexanoic acid. epsilon-Caprolactone + H2O <=> 6-Hydroxyhexanoic acid (R03751, EC 3.1.1.17). Catalysed by gluconolactonase: rgn.
6-Hydroxyhexanoic acid <=> Adipate semialdehyde. 6-Hydroxyhexanoic acid + NADP+ <=> Adipate semialdehyde + NADPH + H+ (R05231, EC 1.1.1.2). Catalysed by alcohol dehydrogenase (NADP+): akr1a1b, akr1a1a.
3-Hydroxy-3-(4-methylpent-3-en-1-yl)glutaryl-CoA <=> 7-Methyl-3-oxo-6-octenoyl-CoA. 3-Hydroxy-3-(4-methylpent-3-en-1-yl)glutaryl-CoA <=> 7-Methyl-3-oxo-6-octenoyl-CoA + Acetate (R08090, EC 4.1.3.4). Catalysed by hydroxymethylglutaryl-CoA lyase: hmgcl (105015801), hmgcll1 (105021362).
3-Hydroxy-5-methylhex-4-enoyl-CoA <=> 5-Methyl-3-oxo-4-hexenoyl-CoA. 3-Hydroxy-5-methylhex-4-enoyl-CoA + NAD+ <=> 5-Methyl-3-oxo-4-hexenoyl-CoA + NADH + H+ (R08094, EC 1.1.1.35). Catalysed by 3-hydroxyacyl-CoA dehydrogenase: hadh.
O-Phospho-L-serine <=> 3-Phosphonooxypyruvate. O-Phospho-L-serine + 2-Oxoglutarate <=> 3-Phosphonooxypyruvate + L-Glutamate (R04173, EC 2.6.1.52). Catalysed by phosphoserine aminotransferase: psat1 (105008032).
Protoanemonin <=> cis-Acetylacrylate. Protoanemonin + H2O <=> cis-Acetylacrylate (R05510, EC 3.1.1.45). Catalysed by carboxymethylenebutenolidase: cmbl (105010227).
cis-4-Carboxymethylenebut-2-en-4-olide <=> 2-Maleylacetate. cis-4-Carboxymethylenebut-2-en-4-olide + H2O <=> 2-Maleylacetate (R03893, EC 3.1.1.45). Catalysed by carboxymethylenebutenolidase: cmbl.
Chloroacetaldehyde <=> Chloroacetic acid. Chloroacetaldehyde + NAD+ + H2O <=> Chloroacetic acid + NADH + H+ (R05286, EC 1.2.1.3). Catalysed by aldehyde dehydrogenase (NAD+): 105012201, 105012931, aldh2, aldh3a2b, aldh16a1.
trans-3-Chloro-2-propene-1-ol <=> trans-3-Chloroallyl aldehyde. trans-3-Chloro-2-propene-1-ol + NAD+ <=> trans-3-Chloroallyl aldehyde + NADH + H+ (R05233, EC 1.1.1.1). Catalysed by S-(hydroxymethyl)glutathione dehydrogenase / alcohol dehydrogenase: 105023309, 105027506.
trans-3-Chloroallyl aldehyde <=> trans-3-Chloroacrylic acid. trans-3-Chloroallyl aldehyde + H2O <=> trans-3-Chloroacrylic acid + 2 H+ (R05237, EC 1.2.1.3). Catalysed by aldehyde dehydrogenase (NAD+): 105012201, 105012931, aldh2, aldh3a2b, aldh16a1.
cis-3-Chloro-2-propene-1-ol <=> cis-3-Chloroallyl aldehyde. cis-3-Chloro-2-propene-1-ol + NAD+ <=> cis-3-Chloroallyl aldehyde + NADH + H+ (R05234, EC 1.1.1.1). Catalysed by S-(hydroxymethyl)glutathione dehydrogenase / alcohol dehydrogenase: 105023309, 105027506.
cis-3-Chloroallyl aldehyde <=> cis-3-Chloroacrylic acid. cis-3-Chloroallyl aldehyde + H2O <=> cis-3-Chloroacrylic acid + 2 H+ (R05238, EC 1.2.1.3). Catalysed by aldehyde dehydrogenase (NAD+): 105012201, 105012931, aldh2, aldh3a2b, aldh16a1.
Phenylacetaldehyde <=> Phenylacetic acid. Phenylacetaldehyde + NAD+ + H2O <=> Phenylacetic acid + NADH + H+ (R02536, EC 1.2.1.5). Catalysed by aldehyde dehydrogenase (NAD(P)+): aldh3b1.
Phenylacetaldehyde <=> Phenylacetic acid. Phenylacetaldehyde + NADP+ + H2O <=> Phenylacetic acid + NADPH + H+ (R02537, EC 1.2.1.5). Catalysed by aldehyde dehydrogenase (NAD(P)+): aldh3b1.
cis-2-Chloro-4-carboxymethylenebut-2-en-1,4-olide <=> 2-Chloromaleylacetate. cis-2-Chloro-4-carboxymethylenebut-2-en-1,4-olide + H2O <=> 2-Chloromaleylacetate (R05511, EC 3.1.1.45). Catalysed by carboxymethylenebutenolidase: cmbl.
trans-4-Carboxymethylenebut-2-en-4-olide <=> 2-Maleylacetate. trans-4-Carboxymethylenebut-2-en-4-olide + H2O <=> 2-Maleylacetate (R06838, EC 3.1.1.45). Catalysed by carboxymethylenebutenolidase: cmbl.
2,5-Dichloro-carboxymethylenebut-2-en-4-olide <=> 2,5-Dichloro-4-oxohex-2-enedioate. 2,5-Dichloro-carboxymethylenebut-2-en-4-olide + H2O <=> 2,5-Dichloro-4-oxohex-2-enedioate (R06835, EC 3.1.1.45). Catalysed by carboxymethylenebutenolidase: cmbl.
1-Hydroxymethylnaphthalene <=> 1-Naphthaldehyde. 1-Hydroxymethylnaphthalene + NAD+ <=> 1-Naphthaldehyde + NADH + H+ (R06917, EC 1.1.1.1). Catalysed by S-(hydroxymethyl)glutathione dehydrogenase / alcohol dehydrogenase: 105023309, 105027506.
(2-Naphthyl)methanol <=> 2-Naphthaldehyde. (2-Naphthyl)methanol + NAD+ <=> 2-Naphthaldehyde + NADH + H+ (R06927, EC 1.1.1.1). Catalysed by S-(hydroxymethyl)glutathione dehydrogenase / alcohol dehydrogenase: 105023309, 105027506.
2,4-Diamino-6-nitrotoluene <=> 4-Acetamido-2-amino-6-nitrotoluene. 2,4-Diamino-6-nitrotoluene + Acetyl-CoA <=> 4-Acetamido-2-amino-6-nitrotoluene + CoA (R08036, EC 2.3.1.5). Catalysed by arylamine N-acetyltransferase: 105025705.
Citronellyl-CoA <=> Geranoyl-CoA. Citronellyl-CoA + Acceptor <=> Geranoyl-CoA + Reduced acceptor (R08089, EC 1.3.99.-). Catalysed by citronellyl-CoA dehydrogenase: zgc:85777 (105022790).
5-Fluoromuconolactone <=> 2-Maleylacetate. 5-Fluoromuconolactone + H2O <=> 2-Maleylacetate + Hydrofluoric acid (R08120, EC 3.1.1.45). Catalysed by carboxymethylenebutenolidase: cmbl.
4-Fluoromuconolactone <=> 2-Maleylacetate. 4-Fluoromuconolactone + H2O <=> 2-Maleylacetate + Hydrofluoric acid (R08121, EC 3.1.1.45). Catalysed by carboxymethylenebutenolidase: cmbl.
L-Fucose <=> L-Fucono-1,5-lactone. L-Fucose + NAD+ <=> L-Fucono-1,5-lactone + NADH + H+ (R08926, EC 1.1.1.122). Catalysed by D-threo-aldose 1-dehydrogenase: hsd17b14 (105012930).
L-Fuconate <=> 2-Dehydro-3-deoxy-L-fuconate. L-Fuconate <=> 2-Dehydro-3-deoxy-L-fuconate + H2O (R03688, EC 4.2.1.68). Catalysed by L-fuconate dehydratase: enosf1 (105019341).
2,3,5-Trichlorodienelactone <=> 2,3,5-Trichloromaleylacetate. 2,3,5-Trichlorodienelactone + H2O <=> 2,3,5-Trichloromaleylacetate (R09136, EC 3.1.1.45). Catalysed by carboxymethylenebutenolidase: cmbl.
3-Chloro-2-methyldienelactone <=> 3-Chloro-2-methylmaleylacetate. 3-Chloro-2-methyldienelactone + H2O <=> 3-Chloro-2-methylmaleylacetate (R09220, EC 3.1.1.45). Catalysed by carboxymethylenebutenolidase: cmbl.
2-Chloro-5-methyl-cis-dienelactone <=> 2-Chloro-5-methylmaleylacetate. 2-Chloro-5-methyl-cis-dienelactone + H2O <=> 2-Chloro-5-methylmaleylacetate (R09222, EC 3.1.1.45). Catalysed by carboxymethylenebutenolidase: cmbl.

Other genes on the map
amacr (105014726): alpha-methylacyl-CoA racemase [K01796; EC 5.1.99.4]
fuom (105010690): L-fucose mutarotase [K02431; EC 5.1.3.29]
pdhx (105005992): dihydrolipoamide dehydrogenase-binding protein of pyruvate dehydrogenase complex [K13997]

Modules complete in this genome
Pentose phosphate pathway (Pentose phosphate cycle) (M00004)
Pentose phosphate pathway, oxidative phase, glucose-6P => ribulose-5P (M00006)
Pentose phosphate pathway, non-oxidative phase, fructose-6P => ribose-5P (M00007)
